Carotenoid biosynthesis in Hoylesella buccalis ATCC 35310
Subsystem of 679190.3 (emmamglass/bacterialvaginosis_interactions), a genome-scale metabolic model of Hoylesella buccalis ATCC 35310. It holds 3 reactions and 1 gene.
The model file names no subsystems; reactions are grouped by the subsystem or pathway that their identifiers have in BiGG, VMH, KEGG or MetaCyc, so a group may be only a fragment of its pathway.
Identifiers like plt:Plut_0435 are KEGG genes, often of other species, which seem to stand in for this genome's matching genes.

1. rxn07372 (rxn07372_c)
   gamma-Carotene → Chlorobactene + 4 H+  (cytosol)
   Genes: plt:Plut_0435

2. rxn07647 (rxn07647_c)
   beta-Carotene → beta-Isorenieratene + 4 H+  (cytosol)
   Genes: plt:Plut_0435

3. rxn07648 (rxn07648_c)
   beta-Isorenieratene → 4 H+ + Isorenieratene  (cytosol)
   Genes: plt:Plut_0435